Membrane bioenergetics in an organism or community that the file does not name
Subsystem of SRR9274903.asm1 (Gibbons-Lab/2021_microbiome_course_data), a genome-scale metabolic model of an organism or community that the file does not name. It holds 4 reactions and 5 genes.
The model file names no subsystems; reactions are grouped by the subsystem or pathway that their identifiers have in BiGG, VMH, KEGG or MetaCyc, so a group may be only a fragment of its pathway.

1. FMN reductase  NADPH dependent (FMNRy)
   FMN C17H19N4O9P + H+ + NADPH → Flavin mononucleotide reduced C17H21N4O9P + NADP+  (cytosol)
   Genes: k141_1003_7

2. Menaquinol oxidase  71 protons (CYTB_B2)
   2 H+ [cytosol] + Menaquinol 7 [cytosol] + 0.5 O2 [cytosol] → H2O [cytosol] + 2 H+ [extracellular space] + Menaquinone 7 [cytosol]
   Genes: k141_731_28 or (k141_249_12 and k141_731_28)

3. NADH dehydrogenase  Menaquinone 7  no proton (NADH4)
   H+ + Menaquinone 7 + NADH → Menaquinol 7 + NAD+  (cytosol)
   Genes: k141_462_30

4. Nitrate reductase (NTR3B)
   2 H+ [cytosol] + Menaquinol 7 [cytosol] + Nitrate [cytosol] → H2O [cytosol] + 2 H+ [extracellular space] + Menaquinone 7 [cytosol] + Nitrite [cytosol]
   Genes: k141_471_20